Model Exported from COBRA Toolbox (emilpaulitz/PCM): cytokinin biosynthesis
Organism: an organism or community that the file does not name
6 reactions and 1 gene.

reaction | equation | compartment | EC | gene rule | PMID
R04038: 2-isopentenyl-diphosphate:AMP delta2-isopentenyltransferase | Adenosine 5-monophosphate + 2 H+, proton + Dimethylallyl_diphosphate -> Diphosphate, Pyrophosphate + N6-Prenyladenosine 5'-phosphate | chloroplast | 2.5.1.27 | - | -
R08055: isopentenyladenosine-5'-monophosphate,NADPH---hemoprotein reductase:oxygen oxidoreductase (trans-zeatin-riboside-monophosphate-forming) | O2, oxygen + H+, proton + [Reduced NADPH---hemoprotein reductase] + N6-Prenyladenosine 5'-phosphate <-> H2O, water + [Oxidized NADPH---hemoprotein reductase] + trans-Zeatin riboside monophosphate | chloroplast | 1.14.13.- | - | -
R08070: trans-Zeatin riboside monophosphate dephosphorylation | H2O, water + trans-Zeatin riboside monophosphate <-> Orthophosphate + 2 H+, proton + trans-Zeatin riboside | chloroplast | - | - | -
R08052: dimethylallyl-diphosphate:ADP dimethylallyltransferase | Adenosine 5-diphosphate + 3 H+, proton + Dimethylallyl_diphosphate -> Diphosphate, Pyrophosphate + N6-Prenyladenosine 5'-diphosphate | chloroplast | 2.5.1.112 | ATBur_0_1G33020 | -
R08051: dimethylallyl-diphosphate:ATP dimethylallyltransferase | Adenosine 5-triphosphate + 4 H+, proton + Dimethylallyl_diphosphate -> Diphosphate, Pyrophosphate + N6-Prenyladenosine 5'-triphosphate | chloroplast | 2.5.1.112 | ATBur_0_1G33020 | -
Tr_tZrib: trans-zeatin riboside transporter, precursor for zeatin/cytokininin production | trans-Zeatin riboside [chloroplast] -> trans-Zeatin riboside [cytosol] | several | - | - | -